Valine, leucine and isoleucine degradation in an organism or community that the file does not name
Subsystem of iCBI665 (maranasgroup/iCTH669), a genome-scale metabolic model of an organism or community that the file does not name. It holds 4 reactions and 3 genes.
The model file names no subsystems; reactions are grouped by the subsystem or pathway that their identifiers have in BiGG, VMH, KEGG or MetaCyc, so a group may be only a fragment of its pathway.

1. Aldehyde dehydrogenase (NAD+) (ALDH), EC 1.2.1.3
   H2O + 3 Oxo 2 methylpropanoate + NAD -> 2 H plus + Methylmalonate + NADH  (cytosol_0)
   Genes: CLO1313_RS14795_CDS_1

2. Enoyl-coa hydratase, 3-Hydroxyisovaleryl-CoA forming (ECH_3hivcoa), EC 4.2.1.17
   3 Hydroxyisovaleryl CoA <-> Dimethylacryloyl CoA + H2O + H plus  (cytosol_0)
   Genes: CLO1313_RS11745_CDS_1

3. 2 Methylprop 2 enoyl CoA  2 Methylbut 2 enoyl CoA (ECOAH9ir), EC 4.2.1.17
   2 methyl 3 hydroxy butyryl CoA <-> Tiglyl CoA + H2O  (cytosol_0)
   Genes: CLO1313_RS11745_CDS_1

4. Methylmalonate-semialdehyde dehydrogenase (acylating) (MMSDH), EC 1.2.1.27
   CoA + 3 Oxo 2 methylpropanoate + NAD -> CO2 + NADH + Propionyl CoA  (cytosol_0)
   Genes: Unknown